Methane metabolism in Escherichia coli FRIK1990
Subsystem of AGORA2 Escherichia coli FRIK1990, a genome-scale metabolic model of Escherichia coli FRIK1990, version 2.01. It holds 5 reactions and 6 genes.

- D-arabino-6-Phospho-hex-3-ulose <-> D-Fructose 6-phosphate in the cytosol. 6-phospho-3-hexuloisomerase (EC 5.3.1.27), encoded by WP_001149589.1 or ECFRIK1990_RS23510.
- alpha,beta-Dihydroxyethyl-ThDP + formaldehyde <-> glycerone + H+ + Thiamine diphosphate in the cytosol. alpha,beta-Dihydroxyethyl-TPP:formaldehyde glycolaldehydetransferase, encoded by WP_000006821.1.
- formaldehyde + D-xylulose 5-phosphate(2-) <-> glycerone + Glyceraldehyde 3-phosphate in the cytosol. D-Xylulose-5-phosphate:formaldehyde glycolaldehydetransferase, encoded by WP_000006821.1.
- hydroxymethylglutathione + NAD+ <-> S-formylglutathionate(1-) + H+ + NADH in the cytosol. formaldehyde dehydrogenase (EC 1.1.1, 1.1.1.284), encoded by WP_000842102.1 or ECFRIK1990_RS02125.
- S-(hydroxymethyl)glutathione(1-) + NADP+ <-> S-formylglutathionate(1-) + H+ + NADPH in the cytosol. S-(hydroxymethyl)glutathione:NADP+ oxidoreductase (EC 1.1.1.284), encoded by WP_000646142.1 or (WP_000842102.1 or ECFRIK1990_RS02125).